Quorum sensing - Cyanobacterium endosymbiont of Epithemia turgida
KEGG pathway ceo02024
Organism: Cyanobacterium endosymbiont of Epithemia turgida (Prokaryotes > Bacteria > Cyanobacteriota > unclassified Cyanobacteria)
The steps and any description are KEGG's general ones. This genome's genes are matched to them by orthology.
Class: Cellular Processes > Cellular community - prokaryotes

## Genes
* trpE (ETSB_1521): anthranilate synthase component I [K01657; EC 4.1.3.27]
* trpG (ETSB_1804): anthranilate synthase component II [K01658; EC 4.1.3.27]
* ETSB_1306: putative phenazine biosynthesis PhzC/PhzF protein [K06998; EC 5.3.3.17]
* ETSB_0650: periplasmic polyamine-binding protein of ABC transporter [K02055]
* fadD (ETSB_0744): long-chain-fatty-acid CoA ligase [K01897; EC 6.2.1.3]
* ETSB_0347: transcriptional regulator [K10914]
* ribD (ETSB_0748): riboflavin biosynthesis protein [K11752; EC 3.5.4.26, 1.1.1.193]
* ETSB_0769: extracellular solute-binding protein [K02035]
* ETSB_1871: extracellular solute-binding protein [K02035]
* ETSB_0771: ABC transporter permease [K02033]
* ETSB_0293: binding protein dependent transport systems inner membrane component [K02033]
* ETSB_1029: OppC in a binding protein-dependent transport system [K02034]
* oppC (ETSB_0733): peptide transport system permease [K02034]
* ETSB_1520: ABC transporter ATP-binding protein [K02031]
* ETSB_1331: putative inner membrane protein translocase component YidC [K03217]
* ETSB_0098: protease [K14645; EC 3.4.21.-]
* ETSB_1704: protein translocase subunit secE/sec61 gamma [K03073]
* secG (ETSB_1590): preprotein translocase subunit SecG [K03075]
* secY (ETSB_0516): preprotein translocase subunit SecY [K03076]
* secA (ETSB_0149): preprotein translocase subunit SecA [K03070; EC 7.4.2.8]
* ftsY (ETSB_0327): cell division protein [K03110]
* ffh (ETSB_1724): signal recognition particle protein [K03106; EC 3.6.5.4]
